# Cardiolipin Biosynthesis CL(a-13:0/14:0/i-14:0/16:0) (SMP0230744)

Organism: Homo sapiens
Category: Metabolite Pathway / Metabolic

## Summary
Cardiolipin (CL) is an important component of the inner mitochondrial membrane where it constitutes about 20% of the total lipid composition. It is essential for the optimal function of numerous enzymes that are involved in mitochondrial energy metabolism (Wikipedia). Cardiolipin biosynthesis occurs mainly in the mitochondria, but there also exists an alternative synthesis route for CDP-diacylglycerol that takes place in the endoplasmic reticulum. This second route may supplement this pathway. All membrane-localized enzymes are coloured dark green in the image. First, dihydroxyacetone phosphate (or glycerone phosphate) from glycolysis is used by the cytosolic enzyme glycerol-3-phosphate dehydrogenase [NAD(+)] to synthesize sn-glycerol 3-phosphate. Second, the mitochondrial outer membrane enzyme glycerol-3-phosphate acyltransferase esterifies an acyl-group to the sn-1 position of sn-glycerol 3-phosphate to form 1-acyl-sn-glycerol 3-phosphate (lysophosphatidic acid or LPA). Third, the enzyme 1-acyl-sn-glycerol-3-phosphate acyltransferase converts LPA into phosphatidic acid (PA or 1,2-diacyl-sn-glycerol 3-phosphate) by esterifying an acyl-group to the sn-2 position of the glycerol backbone. PA is then transferred to the inner mitochondrial membrane to continue cardiolipin synthesis. Fourth, magnesium-dependent phosphatidate cytidylyltransferase catalyzes the conversion of PA into CDP-diacylglycerol. Fifth, CDP-diacylglycerol--glycerol-3-phosphate 3-phosphatidyltransferase synthesizes phosphatidylglycerophosphate (PGP). Sixth, phosphatidylglycerophosphatase and protein-tyrosine phosphatase dephosphorylates PGP to form phosphatidylglycerol (PG). Last, cardiolipin synthase catalyzes the synthesis of cardiolipin by transferring a phosphatidyl group from a second CDP-diacylglycerol to PG. It requires a divalent metal cation cofactor.

## Reactions among these elements
1. Dihydroxyacetone phosphate + NADH => Glycerol 3-phosphate + NAD; catalysed by Glycerol-3-phosphate dehydrogenase [NAD(+)], cytoplasmic (GPD1)
2. Anteisotridecanoyl-CoA + Glycerol 3-phosphate => Coenzyme A + LysoPA(a-13:0/0:0); catalysed by Glycerol-3-phosphate acyltransferase (GPAM)

## Proteins
Glycerol-3-phosphate dehydrogenase [NAD(+)], cytoplasmic (GPD1, P21695); 1-Acyl-sn-glycerol-3-phosphate acyltransferase epsilon (AGPAT5, Q9NUQ2); Phosphatidate cytidylyltransferase 2 (CDS2, O95674); CDP-diacylglycerol--glycerol-3-phosphate 3-phosphatidyltransferase, mitochondrial (PGS1, Q32NB8); Phosphatidylglycerophosphatase and protein-tyrosine phosphatase 1 (PTPMT1, Q8WUK0); Cardiolipin synthase (CRLS1, Q9UJA2)

## Metabolites
Anteisotridecanoyl-CoA; Cytidine monophosphate; Cytidine triphosphate; Dihydroxyacetone phosphate; Glycerol 3-phosphate; LysoPA(a-13:0/0:0); NAD; NADH; PG(16:0/16:0); Tetradecanoyl-CoA 

## References
PMID 16678169, PMID 21173190, PMID 22409430, PMID 18238778, PMID 16460752, PMID 24549054, PMID 7772607, PMID 14702039, PMID 17974005